Subdoligranulum_variabile (ChildrenGutMicrobialGEMs): Nicotinate and nicotinamide metabolism
Organism: Subdoligranulum variabile
9 reactions.

1. Nicotinate D-ribonucleoside:orthophosphate ribosyltransferase (rxn01647), EC 2.4.2.1
   Phosphate + Nicotinate D-ribonucleoside <-> Niacin + Ribose 1-phosphate  (cytosol)

2. Nicotinate D-ribonucleotide:pyrophosphate phosphoribosyltransferase (rxn01265), EC 2.4.2.11
   PPi + Nicotinate ribonucleotide <-> H+ + Niacin + PRPP  (cytosol)

3. Nicotinate-nucleotide:pyrophosphate phosphoribosyltransferase (rxn02402), EC 2.4.2.19
   2 H+ + PRPP + Quinolinate -> PPi + CO2 + Nicotinate ribonucleotide  (cytosol)
   Genes: unknown gene

4. ATP:nicotinamide-nucleotide adenylyltransferase (rxn02155), EC 2.7.7.1
   ATP + Nicotinate ribonucleotide <-> PPi + Deamido-NAD  (cytosol)

5. Deamino-NAD+:ammonia ligase (AMP-forming) (rxn00138), EC 6.3.1.5
   ATP + NH3 + Deamido-NAD -> PPi + NAD + AMP  (cytosol)

6. Deamido-NAD+:L-glutamine amido-ligase (AMP-forming) (rxn00190), EC 6.3.5.1
   ATP + H2O + L-Glutamine + Deamido-NAD -> PPi + NAD + L-Glutamate + AMP  (cytosol)

7. N-Ribosylnicotinamide:orthophosphate ribosyltransferase (rxn01646), EC 2.4.2.1
   Phosphate + N-Ribosylnicotinamide <-> Ribose 1-phosphate + Nicotinamide  (cytosol)

8. Nicotinamide amidohydrolase (rxn00938), EC 3.5.1.19
   H2O + Nicotinamide -> NH3 + Niacin  (cytosol)

9. ATP:NAD+ 2'-phosphotransferase (rxn00077), EC 2.7.1.23
   ATP + NAD <-> ADP + NADP  (cytosol)